Cardiolipin Biosynthesis CL(14:0/a-15:0/16:0/16:0) (SMP0221558)

Organism: Homo sapiens
Category: Metabolite Pathway / Metabolic

Description:
Cardiolipin (CL) is an important component of the inner mitochondrial membrane where it constitutes about 20% of the total lipid composition. It is essential for the optimal function of numerous enzymes that are involved in mitochondrial energy metabolism (Wikipedia). Cardiolipin biosynthesis occurs mainly in the mitochondria, but there also exists an alternative synthesis route for CDP-diacylglycerol that takes place in the endoplasmic reticulum. This second route may supplement this pathway. All membrane-localized enzymes are coloured dark green in the image. First, dihydroxyacetone phosphate (or glycerone phosphate) from glycolysis is used by the cytosolic enzyme glycerol-3-phosphate dehydrogenase [NAD(+)] to synthesize sn-glycerol 3-phosphate. Second, the mitochondrial outer membrane enzyme glycerol-3-phosphate acyltransferase esterifies an acyl-group to the sn-1 position of sn-glycerol 3-phosphate to form 1-acyl-sn-glycerol 3-phosphate (lysophosphatidic acid or LPA). Third, the enzyme 1-acyl-sn-glycerol-3-phosphate acyltransferase converts LPA into phosphatidic acid (PA or 1,2-diacyl-sn-glycerol 3-phosphate) by esterifying an acyl-group to the sn-2 position of the glycerol backbone. PA is then transferred to the inner mitochondrial membrane to continue cardiolipin synthesis. Fourth, magnesium-dependent phosphatidate cytidylyltransferase catalyzes the conversion of PA into CDP-diacylglycerol. Fifth, CDP-diacylglycerol--glycerol-3-phosphate 3-phosphatidyltransferase synthesizes phosphatidylglycerophosphate (PGP). Sixth, phosphatidylglycerophosphatase and protein-tyrosine phosphatase dephosphorylates PGP to form phosphatidylglycerol (PG). Last, cardiolipin synthase catalyzes the synthesis of cardiolipin by transferring a phosphatidyl group from a second CDP-diacylglycerol to PG. It requires a divalent metal cation cofactor.

Proteins:
Glycerol-3-phosphate dehydrogenase [NAD(+)], cytoplasmic (GPD1, P21695); 1-Acyl-sn-glycerol-3-phosphate acyltransferase epsilon (AGPAT5, Q9NUQ2); Phosphatidate cytidylyltransferase 2 (CDS2, O95674); CDP-diacylglycerol--glycerol-3-phosphate 3-phosphatidyltransferase, mitochondrial (PGS1, Q32NB8); Phosphatidylglycerophosphatase and protein-tyrosine phosphatase 1 (PTPMT1, Q8WUK0); Cardiolipin synthase (CRLS1, Q9UJA2); Glycerol-3-phosphate acyltransferase

Genes in the diagram:
GPAM

Metabolites:
CDP-DG(14:0/18:1(9Z)); Coenzyme A; Cytidine monophosphate; Cytidine triphosphate; Dihydroxyacetone phosphate; Glycerol 3-phosphate; Hydrogen Ion; LysoPA(14:0/0:0); NAD; NADH; Oleoyl-CoA; PA(14:0/18:1(9Z)); PG(16:0/16:0); PGP(14:0/18:1(9Z)); Phosphate; Pyrophosphate; Tetradecanoyl-CoA ; Water

Reactions among these elements:
1. Dihydroxyacetone phosphate + NADH => Glycerol 3-phosphate + NAD; catalyst: Glycerol-3-phosphate dehydrogenase [NAD(+)], cytoplasmic (GPD1)
2. CDP-DG(14:0/18:1(9Z)) + Glycerol 3-phosphate => PGP(14:0/18:1(9Z)) + Cytidine monophosphate; catalyst: CDP-diacylglycerol--glycerol-3-phosphate 3-phosphatidyltransferase, mitochondrial
3. Tetradecanoyl-CoA  + Glycerol 3-phosphate => Coenzyme A + LysoPA(14:0/0:0); catalyst: Glycerol-3-phosphate acyltransferase (GPAM), glycerol-3-phosphate acyltransferase
4. LysoPA(14:0/0:0) + Oleoyl-CoA => Coenzyme A + PA(14:0/18:1(9Z)); catalyst: 1-Acyl-sn-glycerol-3-phosphate acyltransferase epsilon

References:
PMID 16678169, PMID 21173190, PMID 22409430, PMID 16460752, PMID 24549054, PMID 7772607, PMID 14702039, PMID 17974005